Cofactor and Prosthetic Group Metabolism in an organism or community that the file does not name
Subsystem of P3_C5 (Mvgnu/glyclact), a genome-scale metabolic model of an organism or community that the file does not name. It holds 25 reactions and 34 genes.
The model file names no subsystems; reactions are grouped by the subsystem or pathway that their identifiers have in BiGG, VMH, KEGG or MetaCyc, so a group may be only a fragment of its pathway.

- 2-Amino-4-hydroxy-6-(erythro-1,2,3-trihydroxypropyl)dihydropteridine triphosphate + 3 H2O → Dihydroneopterin + 2 H+ + 3 Phosphate in the cytosol. Alkaline phosphatase (Dihydroneopterin), encoded by BDJHCADA_01768.
- H2O + Thiamin → 4-Amino-5-hydroxymethyl-2-methylpyrimidine + 4-Methyl-5-(2-hydroxyethyl)-thiazole + H+ in the cytosol. Aminopyrimidine aminohydrolase, no gene assigned.
- Coproporphyrinogen III + FAD → Coproporphyrin III + FADH2 in the cytosol. Coproporphyrinogen III oxidase, no gene assigned.
- Coproporphyrin III + Fe2+ → Fe-Coproporphyrin III + 2 H+ in the cytosol. Coproporphyrin III ferrochelatas, encoded by BDJHCADA_04632.
- 2 S-Adenosyl-L-methionine + Fe-Coproporphyrin III → 2 CO2 + 2 5'-Deoxyadenosine + 4 H+ + 2 L-Methionine + Protoheme in the cytosol. Fe-coproporphyrin III oxidase/dehydrogenase, encoded by BDJHCADA_04798.
- ATP + GTP → AMP + Guanosine 3'-diphosphate 5'-triphosphate + H+ in the cytosol. ATP:GTP 3'-diphosphotransferase (EC 2.7.6.5), encoded by BDJHCADA_03658 or BDJHCADA_04676.
- 6-hydroxymethyl dihydropterin + ATP → 6-hydroxymethyl-dihydropterin pyrophosphate + AMP + H+ in the cytosol. 6-hydroxymethyl-dihydropterin pyrophosphokinase, encoded by BDJHCADA_05824.
- ATP + H+ + Lipoate → Lipoyl-AMP + Diphosphate in the cytosol. Lipoate-ATP adenylate transferase, encoded by BDJHCADA_02932.
- L-Glutamate + O-Phospho-L-serine → N-(1-amino-1-carboxy-2-ethyl)-glutamic acid + Phosphate + H+ in the cytosol. N-(1-amino-1-carboxy-2-ethyl)-glutamic acid Synthase, encoded by BDJHCADA_03563.
- H2O + N-(1-amino-1-carboxy-2-ethyl)-glutamic acid + NAD+ → 2,3-diaminopropionate + 2-Oxoglutarate + H+ + NADH in the cytosol. DAPAS, encoded by BDJHCADA_03564.
- ATP + NAD+ → ADP + NADP+ + H+ in the cytosol. NAD kinase, encoded by BDJHCADA_04754.
- H2O + NMN → Phosphate + N Ribosylnicotinamide in the cytosol. Nicotinamide ribonucleotide phosphohydrolase, encoded by BDJHCADA_03059.
- Phosphate + N Ribosylnicotinamide ⇌ Nicotinamide + Alpha-D-Ribose 1-phosphate + H+ in the cytosol. Purine-nucleoside phosphorylase, encoded by BDJHCADA_05383.
- Nicotinate D-ribonucleoside + Phosphate ⇌ Nicotinate + Alpha-D-Ribose 1-phosphate + H+ in the cytosol. Nucleotide phosphatase, encoded by BDJHCADA_05383.
- ATP + Pyridoxal → ADP + Pyridoxal 5'-phosphate + H+ in the cytosol. Pyridoxal kinase, encoded by BDJHCADA_03606.
- 4-(1-D-Ribitylamino)-5-aminouracil + 3,4-dihydroxy-2-butanone 4-phosphate → 6,7-Dimethyl-8-(1-D-ribityl)lumazine + 2 H2O + Phosphate in the cytosol. Riboflavin synthase, encoded by BDJHCADA_01994.
- Fe2+ + Staphyloferrin A ⇌ Iron bound extracellular staphyloferrin A in the extracellular space. Staphyloferrin A Mediated Iron Acquisition, encoded by BDJHCADA_00459 and BDJHCADA_01580.
- Fe2+ + Staphyloferrin B ⇌ Iron bound extracellular staphyloferrin B in the extracellular space. Staphyloferrin B Mediated Iron Acquisition, encoded by BDJHCADA_00459 and BDJHCADA_01580.
- Hydrogen peroxide + Reduced thioredoxin → 2 H2O + Oxidized thioredoxin in the cytosol. Hydrogen peroxide reductase (thioredoxin) (EC 1.11.1.15, 1.11.1.16), encoded by BDJHCADA_02797 or BDJHCADA_02827 or BDJHCADA_03947 or BDJHCADA_04779 or BDJHCADA_05097 or BDJHCADA_05385 or (BDJHCADA_02797 and BDJHCADA_03913) or (BDJHCADA_02802 and BDJHCADA_05097) or (BDJHCADA_02812 and BDJHCADA_04804) or (BDJHCADA_03913 and BDJHCADA_03947) or (BDJHCADA_03947 and BDJHCADA_04669) or (BDJHCADA_04669 and BDJHCADA_05097) or (BDJHCADA_04669 and BDJHCADA_05385) or (BDJHCADA_05385 and BDJHCADA_05386) or (BDJHCADA_04669 and BDJHCADA_05385 and BDJHCADA_05386).
- ATP + Thiamin → AMP + Thiamine diphosphate + H+ in the cytosol. Thiamine diphosphokinase, encoded by BDJHCADA_00660.
- GcvH N6-(lipoyl)lysine + Glycine + H+ → CO2 + S-Aminomethyldihydrolipoylprotein (gcvH) in the cytosol. Glycine-cleavage complex, encoded by BDJHCADA_01276 and BDJHCADA_01277 and BDJHCADA_01280.
- S-Aminomethyldihydrolipoylprotein (gcvH) + 5,6,7,8-Tetrahydrofolate → Dihydrolipolprotein (gcvH) + 5,10-Methylenetetrahydrofolate + Ammonium in the cytosol. Glycine cleavage complex, encoded by BDJHCADA_01280.
- Dihydrolipolprotein (gcvH) + NAD+ ⇌ GcvH N6-(lipoyl)lysine + H+ + NADH in the cytosol. Glycine-cleavage complex, encoded by BDJHCADA_00654 and BDJHCADA_01280.
- N-Lipoyl gcvh-L protein + NAD+ → N-Lipoyl ADP-ribose gcvh-L protein + Nicotinamide in the cytosol. GcvH-L complex ADP ribosylation, no gene assigned.
- N-Lipoyl ADP-ribose gcvh-L protein + H2O → ADPribose + N-Lipoyl gcvh-L protein + H+ in the cytosol. GcvH-L complex reverse ADP ribosylation, encoded by BDJHCADA_02770.